1311573.5 (emmamglass/PATHGENN): Peptidoglycan biosynthesis
Organism: Helicobacter pylori UM032
6 reactions and 7 genes.
The model file names no subsystems; reactions are grouped by the subsystem or pathway that their identifiers have in BiGG, VMH, KEGG or MetaCyc, so a group may be only a fragment of its pathway.
Gene identifiers with a prefix, such as hcm:HCD_02085, appear to be sequence matches in KEGG and can belong to other species.

1. Undecaprenyl-diphosphate phosphohydrolase, EC 3.6.1.27
   Bactoprenyl diphosphate + H2O -> Phosphate + 2 H+ + Undecaprenylphosphate  (cytosol)
   Genes: hcm:HCD_02085 or hpyr:K747_11170

2. Udpmurac(Oyl-L-Ala-D-Gamma-Glu-L-Lys-D-Ala-D-Ala):Undecaprenyl-Phosphate Phospho-N-Acetylmuramoyl-Pentapeptide-Transferase, EC 2.7.8.13
   UDPMurAc(oyl-L-Ala-D-gamma-Glu-L-Lys-D-Ala-D-Ala) + Undecaprenylphosphate <-> MurAc(oyl-L-Ala-D-gamma-Glu-L-Lys-D-Ala-D-Ala)-diphospho- undecaprenol + UMP  (cytosol)
   Genes: hpo:HMPREF4655_21111

3. Udp-N-Acetylmuramoyl-L-Alanyl-Gamma-D-Glutamyl-Meso-2,6-Diaminopimeloyl-D-Alanyl-D-Alanine:Undecaprenyl-Phosphate Phospho-N-Acetylmuramoyl-Pentapeptide-Transferase, EC 2.7.8.13
   UDP-N-acetylmuramoyl-L-alanyl-D-glutamyl-6-carboxy-L-lysyl-D-alanyl- D-alanine + Undecaprenylphosphate <-> Undecaprenyl-diphospho-N-acetylmuramoyl-L-alanyl-D-glutamyl-meso-2-6-diaminopimeloyl-D-alanyl-D-alanine + UMP  (cytosol)
   Genes: hpo:HMPREF4655_21111

4. Udp-N-Acetyl-D-Glucosamine:Undecaprenyl-Diphospho-N-Acetylmuramoyl-L-Alanyl-Gamma-D-Glutamyl-Meso-2,6-Diaminopimeloyl-D-Alanyl-D-Alanine 4-Beta-N-Acetylglucosaminlytransferase, EC 2.4.1.227
   Undecaprenyl-diphospho-N-acetylmuramoyl-L-alanyl-D-glutamyl-meso-2-6-diaminopimeloyl-D-alanyl-D-alanine + UDP-N-acetylglucosamine <-> Undecaprenyl-diphospho-N-acetylmuramoyl--N-acetylglucosamine-L-ala-D-glu-meso-2-6-diaminopimeloyl-D-ala-D-ala + UDP  (cytosol)
   Genes: hpyr:K747_05265

5. Udp-N-Acetyl-D-Glucosamine:N-Acetyl-Alpha-D-Muramyl(Oyl-L-Ala-Gamma-D-Glu-L-Lys-D-Ala-D-Ala)-Diphosphoundecaprenol 4-Beta-N-Acetylglucosaminlytransferase, EC 2.4.1.227
   UDP-N-acetylglucosamine + MurAc(oyl-L-Ala-D-gamma-Glu-L-Lys-D-Ala-D-Ala)-diphospho- undecaprenol <-> Undecaprenyl-diphospho-N-acetylmuramoyl-(N-acetylglucosamine)-L-alanyl-gamma-D-glutamyl-L-lysyl-D-alanyl-D-alanine + UDP  (cytosol)
   Genes: hpyr:K747_05265

6. Udp-N-Acetylmuramoyl-L-Alanyl-D-Glutamyl-L-Lysine:Alanyl-D-Alanine Ligase (Adp-Forming), EC 6.3.2.10
   UDP-N-acetylmuramoyl-L-alanyl-D-glutamyl-L-lysine + ATP + Ala-Ala <-> UDP-N-acetylmuramoyl-L-alanyl-D-glutamyl-L-lysyl-D-alanyl-D-alanine + ADP + Phosphate + H+  (cytosol)
   Genes: hpyr:K747_07900 or hmo:HM1_1592 or slac:SKTS_14590